Glyoxylate and dicarboxylate metabolism in Streptococcus mutans 11A1
Subsystem of AGORA2 Streptococcus mutans 11A1, a genome-scale metabolic model of Streptococcus mutans 11A1, version 2.01. It holds 3 reactions and 4 genes.

reaction | equation | compartment | EC | gene rule | PMID
Glycoaldehyde:CO2 ligase | CO2 + glycolaldehyde -> H+ + 3-hydroxypyruvate | cytosol | 4.1.1.40 | SMU3_RS02920 | -
Glycerate Kinase | ATP + D-glycerate -> D-Glycerate 2-phosphate + ADP + H+ | cytosol | 2.7.1.165, 2.7.1.31 | SMU3_RS07860 | -
Phosphoglycolate Phosphatase | 2-phosphonatoglycolate(3-) + H2O -> glycolate + phosphate | cytosol | 3.1.3.18 | SMU3_RS08425 or WP_002274150.1 | -

Genes: SMU3_RS02920, SMU3_RS07860, SMU3_RS08425, WP_002274150.1